Biosynthesis of secondary metabolites - Ralstonia pseudosolanacearum GMI1000 (part 1 of 3)
KEGG pathway rso01110
Organism: Ralstonia pseudosolanacearum GMI1000 (Prokaryotes > Bacteria > Betaproteobacteria > Ralstonia)
Genes are placed on KEGG's reference pathway by orthology. The organism may not use every step.
Class: Pathway map

## Valine/isoleucine biosynthesis, pyruvate => valine / 2-oxobutanoate => isoleucine (module M00019, complete in this genome)
Step 1: Pyruvate <=> (S)-2-Acetolactate. (S)-2-Acetolactate + CO2 <=> 2 Pyruvate (R00226, EC 2.2.1.6). Catalysed by acetolactate synthase I/II/III large subunit: ilvG (RSc1353), ilvI (RSc2077); acetolactate synthase I/III small subunit: ilvH (RSc2076).
Step 2: (S)-2-Acetolactate <=> 3-Hydroxy-3-methyl-2-oxobutanoic acid (R05071, EC 1.1.1.86). Catalysed by ketol-acid reductoisomerase: ilvC (RSc2075).
Step 3: 3-Hydroxy-3-methyl-2-oxobutanoic acid <=> (R)-2,3-Dihydroxy-3-methylbutanoate. (R)-2,3-Dihydroxy-3-methylbutanoate + NADP+ <=> 3-Hydroxy-3-methyl-2-oxobutanoic acid + NADPH + H+ (R04440, EC 1.1.1.86). Catalysed by ketol-acid reductoisomerase: ilvC.
Alternative to steps 2-3: (S)-2-Acetolactate => (R)-2,3-Dihydroxy-3-methylbutanoate. (R)-2,3-Dihydroxy-3-methylbutanoate + NADP+ <=> (S)-2-Acetolactate + NADPH + H+ (R04439, EC 1.1.1.86). Catalysed by ketol-acid reductoisomerase: ilvC.
Step 4: (R)-2,3-Dihydroxy-3-methylbutanoate <=> 3-Methyl-2-oxobutanoic acid. (R)-2,3-Dihydroxy-3-methylbutanoate <=> 3-Methyl-2-oxobutanoic acid + H2O (R04441, EC 4.2.1.9). Catalysed by dihydroxy-acid dehydratase: ilvD (RSc2412).
Step 5: 3-Methyl-2-oxobutanoic acid <=> L-Valine. L-Valine + 2-Oxoglutarate <=> 3-Methyl-2-oxobutanoic acid + L-Glutamate (R01214, EC 2.6.1.42). Catalysed by branched-chain amino acid aminotransferase: RSc0567, ilvE3 (RSp1327), ilvE2 (RSp1358).
Step 6: New starting compound: 2-Oxobutanoate <=> (S)-2-Aceto-2-hydroxybutanoate. Pyruvate + 2-Oxobutanoate <=> (S)-2-Aceto-2-hydroxybutanoate + CO2 (R08648, EC 2.2.1.6). Catalysed by acetolactate synthase I/II/III large subunit: ilvG, ilvI; acetolactate synthase I/III small subunit: ilvH.
Step 7: (S)-2-Aceto-2-hydroxybutanoate <=> (R)-3-Hydroxy-3-methyl-2-oxopentanoate (R05069, EC 1.1.1.86). Catalysed by ketol-acid reductoisomerase: ilvC.
Step 8: (R)-3-Hydroxy-3-methyl-2-oxopentanoate <=> (R)-2,3-Dihydroxy-3-methylpentanoate. (R)-2,3-Dihydroxy-3-methylpentanoate + NADP+ <=> (R)-3-Hydroxy-3-methyl-2-oxopentanoate + NADPH + H+ (R05068, EC 1.1.1.86). Catalysed by ketol-acid reductoisomerase: ilvC.
Step 9: (R)-2,3-Dihydroxy-3-methylpentanoate <=> (S)-3-Methyl-2-oxopentanoic acid. (R)-2,3-Dihydroxy-3-methylpentanoate <=> (S)-3-Methyl-2-oxopentanoic acid + H2O (R05070, EC 4.2.1.9). Catalysed by dihydroxy-acid dehydratase: ilvD.
Step 10: (S)-3-Methyl-2-oxopentanoic acid <=> L-Isoleucine. L-Isoleucine + 2-Oxoglutarate <=> (S)-3-Methyl-2-oxopentanoic acid + L-Glutamate (R02199, EC 2.6.1.42). Catalysed by branched-chain amino acid aminotransferase: RSc0567, ilvE3, ilvE2.

## Heme biosynthesis, plants and bacteria, glutamate => heme (module M00121, complete in this genome)
Step 1: L-Glutamate <=> L-Glutamyl-tRNA(Glu). tRNA(Glu) + L-Glutamate + ATP <=> L-Glutamyl-tRNA(Glu) + Diphosphate + AMP (R05578, EC 6.1.1.17). Catalysed by glutamyl-tRNA synthetase: gltX (RSc1179).
Step 2: L-Glutamyl-tRNA(Glu) <=> (S)-4-Amino-5-oxopentanoate. L-Glutamyl-tRNA(Glu) + NADPH + H+ <=> (S)-4-Amino-5-oxopentanoate + tRNA(Glu) + NADP+ (R04109, EC 1.2.1.70). Catalysed by glutamyl-tRNA reductase: hemA (RSc2900).
Step 3: (S)-4-Amino-5-oxopentanoate <=> 5-Aminolevulinate. 5-Aminolevulinate <=> (S)-4-Amino-5-oxopentanoate (R02272, EC 5.4.3.8). Catalysed by glutamate-1-semialdehyde 2,1-aminomutase: hemL (RSc0666).
Step 4: 5-Aminolevulinate <=> Porphobilinogen. 2 5-Aminolevulinate <=> Porphobilinogen + 2 H2O (R00036, EC 4.2.1.24). Catalysed by porphobilinogen synthase: hemB (RSc2989).
Step 5: Porphobilinogen <=> Hydroxymethylbilane. 4 Porphobilinogen + H2O <=> Hydroxymethylbilane + 4 Ammonia (R00084, EC 2.5.1.61). Catalysed by hydroxymethylbilane synthase: hemC (RSc2357).
Step 6: Hydroxymethylbilane <=> Uroporphyrinogen III. Hydroxymethylbilane <=> Uroporphyrinogen III + H2O (R03165, EC 4.2.1.75). Catalysed by uroporphyrinogen III methyltransferase / synthase: RSc2356.
Step 7: Uroporphyrinogen III <=> Coproporphyrinogen III. Uroporphyrinogen III <=> Coproporphyrinogen III + 4 CO2 (R03197, EC 4.1.1.37). Catalysed by uroporphyrinogen decarboxylase: hemE (RSc3303).
Step 8: Coproporphyrinogen III <=> Protoporphyrinogen IX. Coproporphyrinogen III + Oxygen <=> Protoporphyrinogen IX + 2 CO2 + 2 H2O (R03220, EC 1.3.3.3). Catalysed by coproporphyrinogen III oxidase: hemF (RSc2192). Alternatively: Coproporphyrinogen III + 2 S-Adenosyl-L-methionine <=> Protoporphyrinogen IX + 2 CO2 + 2 L-Methionine + 2 5'-Deoxyadenosine (R06895, EC 1.3.98.3). Catalysed by oxygen-independent coproporphyrinogen III oxidase: hemN (RSc3284).
Step 9: Protoporphyrinogen IX => Protoporphyrin. Protoporphyrinogen IX + 3 Acceptor <=> Protoporphyrin + 3 Reduced acceptor (R12605, EC 1.3.99.-). Catalysed by protoporphyrinogen IX oxidase: RSc2740.
Step 10: Protoporphyrin <=> Heme. Protoporphyrin + Fe2+ <=> Heme + 2 H+ (R00310, EC 4.98.1.1). Catalysed by protoporphyrin/coproporphyrin ferrochelatase: hemH (RSc2643).

## Ubiquinone biosynthesis, O2-independent, prokaryotes, chorismate (+ polyprenyl-PP) => ubiquinol (module M00989, complete in this genome)
Step 1: Chorismate <=> 4-Hydroxybenzoate. 4-Hydroxybenzoate + Pyruvate <=> Chorismate (R01302, EC 4.1.3.40). Catalysed by chorismate lyase: RSc2780.
Step 2: 4-Hydroxybenzoate + all-trans-Polyprenyl diphosphate <=> 4-Hydroxy-3-polyprenylbenzoate. all-trans-Polyprenyl diphosphate + 4-Hydroxybenzoate <=> 4-Hydroxy-3-polyprenylbenzoate + Diphosphate (R05000, EC 2.5.1.39). Catalysed by 4-hydroxybenzoate polyprenyltransferase: ubiA (RSc2686).
Step 3: 4-Hydroxy-3-polyprenylbenzoate <=> 2-Polyprenylphenol. 2-Polyprenylphenol + CO2 <=> 4-Hydroxy-3-polyprenylbenzoate (R04985, EC 4.1.1.98). Catalysed by 4-hydroxy-3-polyprenylbenzoate decarboxylase: ubiD (RSc0708); flavin prenyltransferase: ubiX (RSc2905).
Step 4: 2-Polyprenylphenol <=> 2-Polyprenyl-6-hydroxyphenol. 2-Polyprenylphenol + Prephenate + Acceptor <=> 2-Polyprenyl-6-hydroxyphenol + Phenylpyruvate + CO2 + Reduced acceptor (R13439, EC 1.97.1.15). Catalysed by 2-(all-trans-polyprenyl)phenol 6-hydroxylase (prephenate) UbiU: probable peptidase u32 (RSp0970); 2-(all-trans-polyprenyl)phenol 6-hydroxylase (prephenate) UbiV: putative peptidase u32 (RSp0969).
Step 5: 2-Polyprenyl-6-hydroxyphenol <=> 2-Polyprenyl-6-methoxyphenol. 2-Polyprenyl-6-hydroxyphenol + S-Adenosyl-L-methionine <=> 2-Polyprenyl-6-methoxyphenol + S-Adenosyl-L-homocysteine (R08769, EC 2.1.1.222). Catalysed by 2-polyprenyl-6-hydroxyphenyl methylase / 3-demethylubiquinone-9 3-methyltransferase: ubiG (RSc0898).
Step 6: 2-Polyprenyl-6-methoxyphenol <=> 2-Methoxy-6-all-trans-polyprenyl-1,4-benzoquinol. 2-Polyprenyl-6-methoxyphenol + Prephenate + Acceptor <=> 2-Methoxy-6-all-trans-polyprenyl-1,4-benzoquinol + Phenylpyruvate + CO2 + Reduced acceptor (R13440, EC 1.97.1.15). Catalysed by 2-(all-trans-polyprenyl)phenol 6-hydroxylase (prephenate) UbiU: probable peptidase u32; 2-(all-trans-polyprenyl)phenol 6-hydroxylase (prephenate) UbiV: putative peptidase u32.
Step 7: 2-Methoxy-6-all-trans-polyprenyl-1,4-benzoquinol <=> 5-Methoxy-2-methyl-3-(all-trans-polyprenyl)benzene-1,4-diol. S-Adenosyl-L-methionine + 2-Methoxy-6-all-trans-polyprenyl-1,4-benzoquinol <=> S-Adenosyl-L-homocysteine + 5-Methoxy-2-methyl-3-(all-trans-polyprenyl)benzene-1,4-diol (R09737, EC 2.1.1.201). Catalysed by demethylmenaquinone methyltransferase / 2-methoxy-6-polyprenyl-1,4-benzoquinol methylase: ubiE (RSc0458).
Step 8: 5-Methoxy-2-methyl-3-(all-trans-polyprenyl)benzene-1,4-diol <=> 3-Demethylubiquinol. 5-Methoxy-2-methyl-3-(all-trans-polyprenyl)benzene-1,4-diol + Prephenate + Acceptor <=> 3-Demethylubiquinol + Phenylpyruvate + CO2 + Reduced acceptor (R13441, EC 1.97.1.15). Catalysed by 2-(all-trans-polyprenyl)phenol 6-hydroxylase (prephenate) UbiU: probable peptidase u32; 2-(all-trans-polyprenyl)phenol 6-hydroxylase (prephenate) UbiV: putative peptidase u32.
Step 9: 3-Demethylubiquinol <=> Ubiquinol. S-Adenosyl-L-methionine + 3-Demethylubiquinol <=> S-Adenosyl-L-homocysteine + Ubiquinol (R12657, EC 2.1.1.64). Catalysed by 2-polyprenyl-6-hydroxyphenyl methylase / 3-demethylubiquinone-9 3-methyltransferase: ubiG.

## Shikimate pathway, phosphoenolpyruvate + erythrose-4P => chorismate (module M00022, complete in this genome)
Step 1: Phosphoenolpyruvate + D-Erythrose 4-phosphate <=> 2-Dehydro-3-deoxy-D-arabino-heptonate 7-phosphate. Phosphoenolpyruvate + D-Erythrose 4-phosphate + H2O <=> 2-Dehydro-3-deoxy-D-arabino-heptonate 7-phosphate + Orthophosphate (R01826, EC 2.5.1.54). Catalysed by 3-deoxy-7-phosphoheptulonate synthase: aroG2 (RSc0743), aroG1 (RSc2660).
Step 2: 2-Dehydro-3-deoxy-D-arabino-heptonate 7-phosphate <=> 3-Dehydroquinate. 2-Dehydro-3-deoxy-D-arabino-heptonate 7-phosphate <=> 3-Dehydroquinate + Orthophosphate (R03083, EC 4.2.3.4). Catalysed by 3-dehydroquinate synthase: aroB (RSc2969).
Step 3: 3-Dehydroquinate <=> 3-Dehydroshikimate. 3-Dehydroquinate <=> 3-Dehydroshikimate + H2O (R03084, EC 4.2.1.10). Catalysed by 3-dehydroquinate dehydratase II: aroQ1 (RSc2785), aroQ2 (RSp1397).
Step 4: 3-Dehydroshikimate <=> Shikimate. Shikimate + NADP+ <=> 3-Dehydroshikimate + NADPH + H+ (R02413, EC 1.1.1.25). Catalysed by shikimate dehydrogenase: aroE1 (RSc2777).
Step 5: Shikimate <=> Shikimate 3-phosphate. ATP + Shikimate <=> ADP + Shikimate 3-phosphate (R02412, EC 2.7.1.71). Catalysed by shikimate kinase: aroK (RSc2970).
Step 6: Shikimate 3-phosphate <=> 5-O-(1-Carboxyvinyl)-3-phosphoshikimate. Phosphoenolpyruvate + Shikimate 3-phosphate <=> Orthophosphate + 5-O-(1-Carboxyvinyl)-3-phosphoshikimate (R03460, EC 2.5.1.19). Catalysed by 3-phosphoshikimate 1-carboxyvinyltransferase: aroA (RSc0907).
Step 7: 5-O-(1-Carboxyvinyl)-3-phosphoshikimate <=> Chorismate. 5-O-(1-Carboxyvinyl)-3-phosphoshikimate <=> Chorismate + Orthophosphate (R01714, EC 4.2.3.5). Catalysed by chorismate synthase: aroC (RSc1566).

## Tryptophan biosynthesis, chorismate => tryptophan (module M00023, complete in this genome)
Step 1: Chorismate <=> Anthranilate. Chorismate + Ammonia <=> Anthranilate + Pyruvate + H2O (R00985, EC 4.1.3.27). Catalysed by anthranilate synthase component I: trpE (RSc2881); anthranilate synthase component II: trpG (RSc2882). Alternatively: Chorismate + L-Glutamine <=> Anthranilate + Pyruvate + L-Glutamate (R00986, EC 4.1.3.27). Catalysed by anthranilate synthase component I: trpE; anthranilate synthase component II: trpG.
Step 2: Anthranilate <=> N-(5-Phospho-D-ribosyl)anthranilate. N-(5-Phospho-D-ribosyl)anthranilate + Diphosphate <=> Anthranilate + 5-Phospho-alpha-D-ribose 1-diphosphate (R01073, EC 2.4.2.18). Catalysed by anthranilate phosphoribosyltransferase: trpD1 (RSc2884), trpD2 (RSp0681).
Step 3: N-(5-Phospho-D-ribosyl)anthranilate <=> 1-(2-Carboxyphenylamino)-1-deoxy-D-ribulose 5-phosphate (R03509, EC 5.3.1.24). Catalysed by phosphoribosylanthranilate isomerase: trpF (RSc1984).
Step 4: 1-(2-Carboxyphenylamino)-1-deoxy-D-ribulose 5-phosphate <=> Indoleglycerol phosphate. 1-(2-Carboxyphenylamino)-1-deoxy-D-ribulose 5-phosphate <=> Indoleglycerol phosphate + CO2 + H2O (R03508, EC 4.1.1.48). Catalysed by indole-3-glycerol phosphate synthase: trpC1 (RSc2885), trpC2 (RSp0680).
Step 5: Indoleglycerol phosphate <=> L-Tryptophan. L-Serine + Indoleglycerol phosphate <=> L-Tryptophan + D-Glyceraldehyde 3-phosphate + H2O (R02722, EC 4.2.1.20). Catalysed by tryptophan synthase alpha chain: trpA (RSc1981); tryptophan synthase beta chain: trpB (RSc1983).

## Glyoxylate cycle (module M00012, complete in this genome)
Step 1: Acetyl-CoA + Oxaloacetate <=> Citrate. Citrate + CoA <=> Acetyl-CoA + H2O + Oxaloacetate (R00351, EC 2.3.3.1, 2.3.3.5). Catalysed by citrate synthase: gltA (RSc1991); 2-methylcitrate synthase: prpC (RSp0121).
Step 2: Citrate <=> cis-Aconitate. Citrate <=> cis-Aconitate + H2O (R01325, EC 4.2.1.3). Catalysed by aconitate hydratase: acnA1 (RSc2003), acnA3 (RSp0330); aconitate hydratase 2 / 2-methylisocitrate dehydratase: acnB (RSp0332).
Step 3: cis-Aconitate <=> Isocitrate. Isocitrate <=> cis-Aconitate + H2O (R01900, EC 4.2.1.3). Catalysed by aconitate hydratase: acnA1, acnA3; aconitate hydratase 2 / 2-methylisocitrate dehydratase: acnB.
Step 4: Isocitrate <=> Glyoxylate. Isocitrate <=> Succinate + Glyoxylate (R00479, EC 4.1.3.1). Catalysed by isocitrate/methylisocitrate lyase: aceA (RSc1358).
Step 5: Acetyl-CoA + Glyoxylate <=> (S)-Malate. (S)-Malate + CoA <=> Acetyl-CoA + H2O + Glyoxylate (R00472, EC 2.3.3.9). Catalysed by malate synthase: aceB (RSc1363).
Step 6: (S)-Malate <=> Oxaloacetate. (S)-Malate + NAD+ <=> Oxaloacetate + NADH + H+ (R00342, EC 1.1.1.37). Catalysed by malate dehydrogenase: mdh (RSc1998).

## Threonine biosynthesis, aspartate => homoserine => threonine (module M00018, complete in this genome)
Step 1: L-Aspartate <=> 4-Phospho-L-aspartate. ATP + L-Aspartate <=> ADP + 4-Phospho-L-aspartate (R00480, EC 2.7.2.4). Catalysed by aspartate kinase: lysC (RSc1171).
Step 2: 4-Phospho-L-aspartate <=> L-Aspartate 4-semialdehyde. L-Aspartate 4-semialdehyde + Orthophosphate + NADP+ <=> 4-Phospho-L-aspartate + NADPH + H+ (R02291, EC 1.2.1.11). Catalysed by aspartate-semialdehyde dehydrogenase: asd (RSc1987).
Step 3: L-Aspartate 4-semialdehyde <=> L-Homoserine. L-Homoserine + NAD+ <=> L-Aspartate 4-semialdehyde + NADH + H+ (R01773, EC 1.1.1.3). Catalysed by homoserine dehydrogenase: RSc1327. Alternatively: L-Homoserine + NADP+ <=> L-Aspartate 4-semialdehyde + NADPH + H+ (R01775, EC 1.1.1.3). Catalysed by homoserine dehydrogenase: RSc1327.
Step 4: L-Homoserine <=> O-Phospho-L-homoserine. ATP + L-Homoserine <=> ADP + O-Phospho-L-homoserine (R01771, EC 2.7.1.39). Catalysed by homoserine kinase type II: thrB (RSc2233).
Step 5: O-Phospho-L-homoserine <=> L-Threonine. O-Phospho-L-homoserine + H2O <=> L-Threonine + Orthophosphate (R01466, EC 4.2.3.1). Catalysed by threonine synthase: thrC (RSc1328).

## Pantothenate biosynthesis, valine/L-aspartate => pantothenate (module M00119, complete in this genome)
Step 1: L-Valine <=> 3-Methyl-2-oxobutanoic acid. Reaction R01214 (RSc0567, ilvE3, ilvE2), as in step 5 of module M00019.
Step 2: 3-Methyl-2-oxobutanoic acid <=> 2-Dehydropantoate. 5,10-Methylenetetrahydrofolate + 3-Methyl-2-oxobutanoic acid + H2O <=> Tetrahydrofolate + 2-Dehydropantoate (R01226, EC 2.1.2.11). Catalysed by 3-methyl-2-oxobutanoate hydroxymethyltransferase: panB (RSc2630).
Step 3: 2-Dehydropantoate <=> (R)-Pantoate. (R)-Pantoate + NADP+ <=> 2-Dehydropantoate + NADPH + H+ (R02472, EC 1.1.1.169). Catalysed by 2-dehydropantoate 2-reductase: RSc0174, RSc3361, RSp1244.
Step 4: New starting compound: L-Aspartate <=> beta-Alanine. L-Aspartate <=> beta-Alanine + CO2 (R00489, EC 4.1.1.11). Catalysed by aspartate 1-decarboxylase: panD (RSc2731).
Step 5: (R)-Pantoate + beta-Alanine <=> Pantothenate. ATP + (R)-Pantoate + beta-Alanine <=> AMP + Diphosphate + Pantothenate (R02473, EC 6.3.2.1). Catalysed by pantoate--beta-alanine ligase: panC (RSc2387).

## Leucine biosynthesis, 2-oxoisovalerate => 2-oxoisocaproate (module M00432, complete in this genome)
Step 1: 3-Methyl-2-oxobutanoic acid + Acetyl-CoA <=> alpha-Isopropylmalate. alpha-Isopropylmalate + CoA <=> Acetyl-CoA + 3-Methyl-2-oxobutanoic acid + H2O (R01213, EC 2.3.3.13). Catalysed by 2-isopropylmalate synthase: leuA1 (RSc2072), leuA2 (RSp0322).
Step 2: alpha-Isopropylmalate <=> (2R,3S)-3-Isopropylmalate. alpha-Isopropylmalate <=> 2-Isopropylmaleate + H2O (R03968, EC 4.2.1.33). Catalysed by 3-isopropylmalate/(R)-2-methylmalate dehydratase large subunit: leuC (RSc1990); 3-isopropylmalate/(R)-2-methylmalate dehydratase small subunit: leuD (RSc1989). Then: (2R,3S)-3-Isopropylmalate <=> 2-Isopropylmaleate + H2O (R04001, EC 4.2.1.33). Catalysed by 3-isopropylmalate/(R)-2-methylmalate dehydratase large subunit: leuC; 3-isopropylmalate/(R)-2-methylmalate dehydratase small subunit: leuD.
Step 3: (2R,3S)-3-Isopropylmalate => 4-Methyl-2-oxopentanoate. (2R,3S)-3-Isopropylmalate + NAD+ <=> (2S)-2-Isopropyl-3-oxosuccinate + NADH + H+ (R04426, EC 1.1.1.85). Catalysed by 3-isopropylmalate dehydrogenase: leuB1 (RSc1988), leuB2 (RSp0329). Then: 4-Methyl-2-oxopentanoate + CO2 <=> (2S)-2-Isopropyl-3-oxosuccinate (R01652). Non-enzymatic.

## dTDP-L-Rha biosynthesis, Glc-1P => dTDP-L-Rha (module M00793, complete in this genome)
Step 1: D-Glucose 1-phosphate <=> dTDP-glucose. dTTP + D-Glucose 1-phosphate <=> Diphosphate + dTDP-glucose (R02328, EC 2.7.7.24). Catalysed by glucose-1-phosphate thymidylyltransferase: rfbA (RSc0684).
Step 2: dTDP-glucose <=> dTDP-4-oxo-6-deoxy-D-glucose. dTDP-glucose <=> dTDP-4-oxo-6-deoxy-D-glucose + H2O (R06513, EC 4.2.1.46). Catalysed by dTDP-glucose 4,6-dehydratase: rfbB (RSc0682).
Step 3: dTDP-4-oxo-6-deoxy-D-glucose <=> dTDP-4-dehydro-beta-L-rhamnose (R06514, EC 5.1.3.13). Catalysed by dTDP-4-dehydrorhamnose 3,5-epimerase: rfbC (RSc0685).
Step 4: dTDP-4-dehydro-beta-L-rhamnose <=> dTDP-L-rhamnose. dTDP-L-rhamnose + NADP+ <=> dTDP-4-dehydro-beta-L-rhamnose + NADPH + H+ (R02777, EC 1.1.1.133). Catalysed by dTDP-4-dehydrorhamnose reductase: rfbD (RSc0683).

## Phenylalanine biosynthesis, chorismate => phenylpyruvate => phenylalanine (module M00024, complete in this genome)
Step 1: Chorismate <=> Prephenate (R01715, EC 5.4.99.5). Catalysed by chorismate mutase: RSp0197; chorismate mutase / prephenate dehydratase: pheA (RSc0904).
Step 2: Prephenate <=> Phenylpyruvate. Prephenate <=> Phenylpyruvate + H2O + CO2 (R01373, EC 4.2.1.51, 4.2.1.91). Catalysed by cyclohexadienyl dehydratase: RSc2512; chorismate mutase / prephenate dehydratase: pheA.
Step 3: Phenylpyruvate <=> L-Phenylalanine. L-Phenylalanine + 2-Oxoglutarate <=> Phenylpyruvate + L-Glutamate (R00694, EC 2.6.1.1, 2.6.1.57, 2.6.1.9). Catalysed by aspartate aminotransferase: aspC (RSc1096), aatA2 (RSp0943), aatA1 (RSp1232); histidinol-phosphate aminotransferase: hisC2 (RSc0905), hisC1 (RSc2951); aromatic-amino-acid transaminase: tyrB (RSc1010).

## Cysteine biosynthesis, serine => cysteine (module M00021, complete in this genome)
Step 1: L-Serine <=> O-Acetyl-L-serine. L-Serine + Acetyl-CoA <=> O-Acetyl-L-serine + CoA (R00586, EC 2.3.1.30). Catalysed by serine O-acetyltransferase: cysE2 (RSc1162), cysE1 (RSp1439).
Step 2: O-Acetyl-L-serine + Hydrogen sulfide <=> L-Cysteine. O-Acetyl-L-serine + Hydrogen sulfide <=> L-Cysteine + Acetate (R00897, EC 2.5.1.47). Catalysed by cysteine synthase: cysK1 (RSp0276).

## Histidine biosynthesis, PRPP => histidine (module M00026, partly present)
Step 1: 5-Phospho-alpha-D-ribose 1-diphosphate <=> 1-(5-Phospho-D-ribosyl)-ATP. 1-(5-Phospho-D-ribosyl)-ATP + Diphosphate <=> ATP + 5-Phospho-alpha-D-ribose 1-diphosphate (R01071, EC 2.4.2.17). Catalysed by ATP phosphoribosyltransferase regulatory subunit: RSc1225.
Step 2: 1-(5-Phospho-D-ribosyl)-ATP <=> Phosphoribosyl-AMP. 1-(5-Phospho-D-ribosyl)-ATP + H2O <=> Phosphoribosyl-AMP + Diphosphate (R04035, EC 3.6.1.31). Catalysed by phosphoribosyl-ATP pyrophosphohydrolase: hisE (RSc2944).
Step 3: Phosphoribosyl-AMP <=> 5-(5-Phospho-D-ribosylaminoformimino)-1-(5-phosphoribosyl)-imidazole-4-carboxamide. Phosphoribosyl-AMP + H2O <=> 5-(5-Phospho-D-ribosylaminoformimino)-1-(5-phosphoribosyl)-imidazole-4-carboxamide (R04037, EC 3.5.4.19). Catalysed by phosphoribosyl-AMP cyclohydrolase: hisI (RSc2945).
Step 4: 5-(5-Phospho-D-ribosylaminoformimino)-1-(5-phosphoribosyl)-imidazole-4-carboxamide <=> N-(5'-Phospho-D-1'-ribulosylformimino)-5-amino-1-(5''-phospho-D-ribosyl)-4-imidazolecarboxamide (R04640, EC 5.3.1.16). Catalysed by phosphoribosylformimino-5-aminoimidazole carboxamide ribotide isomerase: hisA (RSc2947).
Step 5: N-(5'-Phospho-D-1'-ribulosylformimino)-5-amino-1-(5''-phospho-D-ribosyl)-4-imidazolecarboxamide <=> D-erythro-1-(Imidazol-4-yl)glycerol 3-phosphate. N-(5'-Phospho-D-1'-ribulosylformimino)-5-amino-1-(5''-phospho-D-ribosyl)-4-imidazolecarboxamide + L-Glutamine <=> D-erythro-1-(Imidazol-4-yl)glycerol 3-phosphate + 1-(5'-Phosphoribosyl)-5-amino-4-imidazolecarboxamide + L-Glutamate (R04558, EC 4.3.2.10). Catalysed by imidazole glycerol-phosphate synthase subunit HisF: hisF (RSc2946); imidazole glycerol-phosphate synthase subunit HisH: hisH (RSc2948).
Step 6: D-erythro-1-(Imidazol-4-yl)glycerol 3-phosphate <=> 3-(Imidazol-4-yl)-2-oxopropyl phosphate. D-erythro-1-(Imidazol-4-yl)glycerol 3-phosphate <=> 3-(Imidazol-4-yl)-2-oxopropyl phosphate + H2O (R03457, EC 4.2.1.19). Catalysed by imidazoleglycerol-phosphate dehydratase: hisB (RSc2950).
Step 7: 3-(Imidazol-4-yl)-2-oxopropyl phosphate <=> L-Histidinol phosphate. L-Histidinol phosphate + 2-Oxoglutarate <=> 3-(Imidazol-4-yl)-2-oxopropyl phosphate + L-Glutamate (R03243, EC 2.6.1.9). Catalysed by histidinol-phosphate aminotransferase: hisC2, hisC1.
Step 8: L-Histidinol phosphate <=> L-Histidinol. Reaction R03013. No gene is listed for this step.
Step 9: L-Histidinol <=> L-Histidinal. L-Histidinol + NAD+ <=> L-Histidinal + NADH + H+ (R03012, EC 1.1.1.23). Catalysed by histidinol dehydrogenase: hisD (RSc2952).
Step 10: L-Histidinal <=> L-Histidine. L-Histidinal + H2O + NAD+ <=> L-Histidine + NADH + H+ (R01163, EC 1.1.1.23). Catalysed by histidinol dehydrogenase: hisD.

## Riboflavin biosynthesis, plants and bacteria, GTP => riboflavin/FMN/FAD (module M00125, partly present)
Step 1: GTP <=> 2,5-Diamino-6-(5-phospho-D-ribosylamino)pyrimidin-4(3H)-one. GTP + 4 H2O <=> Formate + 2,5-Diamino-6-(5-phospho-D-ribosylamino)pyrimidin-4(3H)-one + 2 Orthophosphate (R00425, EC 3.5.4.25). Catalysed by 3,4-dihydroxy 2-butanone 4-phosphate synthase / GTP cyclohydrolase II: ribAB (RSc0713).
Step 2: 2,5-Diamino-6-(5-phospho-D-ribosylamino)pyrimidin-4(3H)-one <=> 5-Amino-6-(5'-phosphoribosylamino)uracil. 2,5-Diamino-6-(5-phospho-D-ribosylamino)pyrimidin-4(3H)-one + H2O <=> 5-Amino-6-(5'-phosphoribosylamino)uracil + Ammonia (R03459, EC 3.5.4.26). Catalysed by diaminohydroxyphosphoribosylaminopyrimidine deaminase / 5-amino-6-(5-phosphoribosylamino)uracil reductase: ribD (RSc0715).
Step 3: 5-Amino-6-(5'-phosphoribosylamino)uracil <=> 5-Amino-6-(5'-phospho-D-ribitylamino)uracil. 5-Amino-6-(5'-phospho-D-ribitylamino)uracil + NADP+ <=> 5-Amino-6-(5'-phosphoribosylamino)uracil + NADPH + H+ (R03458, EC 1.1.1.193). Catalysed by diaminohydroxyphosphoribosylaminopyrimidine deaminase / 5-amino-6-(5-phosphoribosylamino)uracil reductase: ribD.
Step 4: 5-Amino-6-(5'-phospho-D-ribitylamino)uracil <=> 5-Amino-6-(1-D-ribitylamino)uracil. Reaction R07280. No gene is listed for this step.
Step 5: New starting compound: D-Ribulose 5-phosphate <=> L-3,4-Dihydroxybutan-2-one 4-phosphate. D-Ribulose 5-phosphate <=> L-3,4-Dihydroxybutan-2-one 4-phosphate + Formate (R07281, EC 4.1.99.12). Catalysed by 3,4-dihydroxy 2-butanone 4-phosphate synthase: ribB (RSp1191); 3,4-dihydroxy 2-butanone 4-phosphate synthase / GTP cyclohydrolase II: ribAB.
Step 6: 5-Amino-6-(1-D-ribitylamino)uracil + L-3,4-Dihydroxybutan-2-one 4-phosphate <=> 6,7-Dimethyl-8-(D-ribityl)lumazine. 5-Amino-6-(1-D-ribitylamino)uracil + L-3,4-Dihydroxybutan-2-one 4-phosphate <=> 6,7-Dimethyl-8-(D-ribityl)lumazine + 2 H2O + Orthophosphate (R04457, EC 2.5.1.78). Catalysed by 6,7-dimethyl-8-ribityllumazine synthase: ribH (RSc0712).
Step 7: 6,7-Dimethyl-8-(D-ribityl)lumazine <=> Riboflavin. 2 6,7-Dimethyl-8-(D-ribityl)lumazine <=> Riboflavin + 5-Amino-6-(1-D-ribitylamino)uracil (R00066, EC 2.5.1.9). Catalysed by riboflavin synthase: ribE (RSc0714).
Step 8: Riboflavin <=> FMN. ATP + Riboflavin <=> ADP + FMN (R00549, EC 2.7.1.26). Catalysed by riboflavin kinase / FMN adenylyltransferase: ribF (RSc2457).
Step 9: FMN <=> FAD. ATP + FMN <=> Diphosphate + FAD (R00161, EC 2.7.7.2). Catalysed by riboflavin kinase / FMN adenylyltransferase: ribF.

## Ubiquinone biosynthesis, prokaryotes, chorismate (+ polyprenyl-PP) => ubiquinol (module M00117, partly present)
Step 1: Chorismate <=> 4-Hydroxybenzoate. Reaction R01302 (RSc2780), as in step 1 of module M00989.
Step 2: 4-Hydroxybenzoate + all-trans-Polyprenyl diphosphate <=> 4-Hydroxy-3-polyprenylbenzoate. Reaction R05000 (ubiA), as in step 2 of module M00989.
Step 3: 4-Hydroxy-3-polyprenylbenzoate <=> 2-Polyprenylphenol. Reaction R04985 (ubiD, ubiX), as in step 3 of module M00989.
Step 4: 2-Polyprenylphenol <=> 2-Polyprenyl-6-hydroxyphenol. Reaction R08768. No gene is listed for this step.
Step 5: 2-Polyprenyl-6-hydroxyphenol <=> 2-Polyprenyl-6-methoxyphenol. Reaction R08769 (ubiG), as in step 5 of module M00989.
Step 6: 2-Polyprenyl-6-methoxyphenol <=> 2-Methoxy-6-all-trans-polyprenyl-1,4-benzoquinol. 2-Polyprenyl-6-methoxyphenol + Oxygen <=> 2-Methoxy-6-all-trans-polyprenyl-1,4-benzoquinol + H2O (R12658, EC 1.14.13.-). Catalysed by 2-octaprenyl-6-methoxyphenol hydroxylase: ubiH (RSc0508).
Step 7: 2-Methoxy-6-all-trans-polyprenyl-1,4-benzoquinol <=> 5-Methoxy-2-methyl-3-(all-trans-polyprenyl)benzene-1,4-diol. Reaction R09737 (ubiE), as in step 7 of module M00989.
Step 8: 5-Methoxy-2-methyl-3-(all-trans-polyprenyl)benzene-1,4-diol <=> 3-Demethylubiquinol. 5-Methoxy-2-methyl-3-(all-trans-polyprenyl)benzene-1,4-diol + Reduced acceptor + Oxygen <=> 3-Demethylubiquinol + Acceptor + H2O (R12067, EC 1.14.99.60). Catalysed by 3-demethoxyubiquinol 3-hydroxylase: RSc2854.
Step 9: 3-Demethylubiquinol <=> Ubiquinol. Reaction R12657 (ubiG), as in step 9 of module M00989.

## C5 isoprenoid biosynthesis, non-mevalonate pathway (module M00096, partly present)
Step 1: D-Glyceraldehyde 3-phosphate + Pyruvate <=> 1-Deoxy-D-xylulose 5-phosphate. Pyruvate + D-Glyceraldehyde 3-phosphate <=> 1-Deoxy-D-xylulose 5-phosphate + CO2 (R05636, EC 2.2.1.7). Catalysed by 1-deoxy-D-xylulose-5-phosphate synthase: dxs (RSc2221).
Step 2: 1-Deoxy-D-xylulose 5-phosphate <=> 2-C-Methyl-D-erythritol 4-phosphate. 2-C-Methyl-D-erythritol 4-phosphate + NADP+ <=> 1-Deoxy-D-xylulose 5-phosphate + NADPH + H+ (R05688, EC 1.1.1.267). Catalysed by 1-deoxy-D-xylulose-5-phosphate reductoisomerase: dxr (RSc1410).
Step 3: 2-C-Methyl-D-erythritol 4-phosphate <=> 4-(Cytidine 5'-diphospho)-2-C-methyl-D-erythritol. 2-C-Methyl-D-erythritol 4-phosphate + CTP <=> 4-(Cytidine 5'-diphospho)-2-C-methyl-D-erythritol + Diphosphate (R05633, EC 2.7.7.60). Catalysed by 2-C-methyl-D-erythritol 4-phosphate cytidylyltransferase: ispD (RSc1643).
Step 4: 4-(Cytidine 5'-diphospho)-2-C-methyl-D-erythritol <=> 2-Phospho-4-(cytidine 5'-diphospho)-2-C-methyl-D-erythritol. 4-(Cytidine 5'-diphospho)-2-C-methyl-D-erythritol + ATP <=> 2-Phospho-4-(cytidine 5'-diphospho)-2-C-methyl-D-erythritol + ADP (R05634, EC 2.7.1.148). Catalysed by 4-diphosphocytidyl-2-C-methyl-D-erythritol kinase: ipk (RSc0396).
Step 5: 2-Phospho-4-(cytidine 5'-diphospho)-2-C-methyl-D-erythritol <=> 2-C-Methyl-D-erythritol 2,4-cyclodiphosphate. 2-Phospho-4-(cytidine 5'-diphospho)-2-C-methyl-D-erythritol <=> 2-C-Methyl-D-erythritol 2,4-cyclodiphosphate + CMP (R05637, EC 4.6.1.12). Catalysed by 2-C-methyl-D-erythritol 2,4-cyclodiphosphate synthase: ispF (RSc1644).
